Cardiolipin Biosynthesis CL(18:0/22:6(4Z,7Z,10Z,13Z,16Z,19Z)/20:4(5Z,8Z,11Z,14Z)/22:6(4Z,7Z,10Z,13Z,16Z,19Z)) (SMP0028397, PW029274)

Organism: Homo sapiens
Category: Metabolite Pathway / Metabolic

Steps:
1. NADH + Dihydroxyacetone phosphate + Hydrogen Ion => NAD + Glycerol 3-phosphate; catalyst: Glycerol-3-phosphate dehydrogenase [NAD(+)], cytoplasmic (GPD1)
2. Stearoyl-CoA + Glycerol 3-phosphate => Coenzyme A + LPA(18:0/0:0); catalyst: Glycerol-3-phosphate acyltransferase 1, mitochondrial (GPAM)
3. Docosahexaenoyl-CoA + LPA(18:0/0:0) => Coenzyme A + PA(18:0/22:6(4Z,7Z,10Z,13Z,16Z,19Z)); catalyst: 1-acyl-sn-glycerol-3-phosphate acyltransferase epsilon (AGPAT5)
4. Cytidine triphosphate + PA(18:0/22:6(4Z,7Z,10Z,13Z,16Z,19Z)) => CDP-DG(18:0/22:6(4Z,7Z,10Z,13Z,16Z,19Z)) + Pyrophosphate; catalyst: Phosphatidate cytidylyltransferase 2 (CDS2); EC 2.7.7.41
5. CDP-DG(18:0/22:6(4Z,7Z,10Z,13Z,16Z,19Z)) + Glycerol 3-phosphate => Cytidine monophosphate + PGP(18:0/22:6(4Z,7Z,10Z,13Z,16Z,19Z)); catalyst: CDP-diacylglycerol--glycerol-3-phosphate 3-phosphatidyltransferase, mitochondrial (PGS1); EC 2.7.8.5
6. Water + PGP(18:0/22:6(4Z,7Z,10Z,13Z,16Z,19Z)) => PG(18:0/22:6(4Z,7Z,10Z,13Z,16Z,19Z)) + Phosphate; catalyst: Phosphatidylglycerophosphatase and protein-tyrosine phosphatase 1 (PTPMT1)
7. CDP-DG(20:4(5Z,8Z,11Z,14Z)/22:6(4Z,7Z,10Z,13Z,16Z,19Z)) + PG(18:0/22:6(4Z,7Z,10Z,13Z,16Z,19Z)) => Cytidine monophosphate + CL(18:0/22:6(4Z,7Z,10Z,13Z,16Z,19Z)/20:4(5Z,8Z,11Z,14Z)/22:6(4Z,7Z,10Z,13Z,16Z,19Z)); catalyst: Cardiolipin synthase (CRLS1)

Linked pathways:
Glycolysis via Dihydroxyacetone phosphate

Proteins:
Phosphatidate cytidylyltransferase 2 (CDS2, O95674); Cardiolipin synthase (CRLS1, Q9UJA2); CDP-diacylglycerol--glycerol-3-phosphate 3-phosphatidyltransferase, mitochondrial (PGS1, Q32NB8); Glycerol-3-phosphate acyltransferase 1, mitochondrial (GPAM, Q9HCL2); Glycerol-3-phosphate dehydrogenase [NAD(+)], cytoplasmic (GPD1, P21695); Phosphatidylglycerophosphatase and protein-tyrosine phosphatase 1 (PTPMT1, Q8WUK0); 1-acyl-sn-glycerol-3-phosphate acyltransferase epsilon (AGPAT5, Q9NUQ2)

Metabolites:
CDP-DG(18:0/22:6(4Z,7Z,10Z,13Z,16Z,19Z)); CDP-DG(20:4(5Z,8Z,11Z,14Z)/22:6(4Z,7Z,10Z,13Z,16Z,19Z)); CL(18:0/22:6(4Z,7Z,10Z,13Z,16Z,19Z)/20:4(5Z,8Z,11Z,14Z)/22:6(4Z,7Z,10Z,13Z,16Z,19Z)); Coenzyme A; Cytidine monophosphate; Cytidine triphosphate; Dihydroxyacetone phosphate; Docosahexaenoyl-CoA; Glycerol 3-phosphate; Hydrogen Ion; LPA(18:0/0:0); NAD; NADH; PA(18:0/22:6(4Z,7Z,10Z,13Z,16Z,19Z)); PG(18:0/22:6(4Z,7Z,10Z,13Z,16Z,19Z)); PGP(18:0/22:6(4Z,7Z,10Z,13Z,16Z,19Z)); Phosphate; Pyrophosphate; Stearoyl-CoA; Water

Summary:
Cardiolipin (CL) is an important component of the inner mitochondrial membrane where it constitutes about 20% of the total lipid composition. It is essential for the optimal function of numerous enzymes that are involved in mitochondrial energy metabolism. (Wikipedia) Cardiolipin biosynthesis occurs mainly in the mitochondria, but there also exists an alternative synthesis route for CDP-diacylglycerol that takes place in the endoplasmic reticulum. This second route may supplement this pathway. All membrane-localized enzymes are coloured dark green in the image. First, dihydroxyacetone phosphate (or glycerone phosphate) from glycolysis is used by the cytosolic enzyme glycerol-3-phosphate dehydrogenase [NAD(+)] to synthesize sn-glycerol 3-phosphate. Second, the mitochondrial outer membrane enzyme glycerol-3-phosphate acyltransferase esterifies an acyl-group to the sn-1 position of sn-glycerol 3-phosphate to form 1-acyl-sn-glycerol 3-phosphate (lysophosphatidic acid or LPA). Third, the enzyme 1-acyl-sn-glycerol-3-phosphate acyltransferase converts LPA into phosphatidic acid (PA or 1,2-diacyl-sn-glycerol 3-phosphate) by esterifying an acyl-group to the sn-2 position of the glycerol backbone. PA is then transferred to the inner mitochondrial membrane to continue cardiolipin synthesis. Fourth, magnesium-dependent phosphatidate cytidylyltransferase catalyzes the conversion of PA into CDP-diacylglycerol. Fifth, CDP-diacylglycerol--glycerol-3-phosphate 3-phosphatidyltransferase synthesizes phosphatidylglycerophosphate (PGP). Sixth, phosphatidylglycerophosphatase and protein-tyrosine phosphatase dephosphorylates PGP to form phosphatidylglycerol (PG). Last, cardiolipin synthase catalyzes the synthesis of cardiolipin by transferring a phosphatidyl group from a second CDP-diacylglycerol to PG. It requires a divalent metal cation cofactor.

References:
PMID 16678169, PMID 21173190, PMID 22409430, PMID 18238778, PMID 16460752, PMID 24549054, PMID 7772607, PMID 14702039, PMID 17974005